Valine, leucine and isoleucine degradation in Paucilactobacillus hokkaidonensis
Subsystem of Lactobacillus hokkaidonensis strain DSM 26202 (Tjmoutinho/Lactobacillus), a genome-scale metabolic model of Paucilactobacillus hokkaidonensis. It holds 5 reactions and 1 gene.
The model file names no subsystems; reactions are grouped by the subsystem or pathway that their identifiers have in BiGG, VMH, KEGG or MetaCyc, so a group may be only a fragment of its pathway.

reaction | equation | compartment | EC | gene rule | PMID
rxn02933_c: (2S,3S)-3-hydroxy-2-methylbutanoyl-CoA:NAD+ oxidoreductase | NAD + 2-methyl-3-hydroxy-butyryl-CoA ⇌ NADH + H+ + 2-Methylacetoacetyl-CoA | cytosol | 1.1.1.178, 1.1.1.35 | 1193095_._8_._peg_._974 or 1193095_._8_._peg_._974 | -
rxn01575_c: L-Isoleucine:2-oxoglutarate aminotransferase | 2-Oxoglutarate + L-Isoleucine → L-Glutamate + 3MOP | cytosol | 2.6.1.42 | - | -
rxn00806_c: L-Leucine:2-oxoglutarate aminotransferase | 2-Oxoglutarate + L-Leucine → L-Glutamate + 4MOP | cytosol | 2.6.1.42, 2.6.1.6, 2.6.1.67 | - | -
rxn02934_c: (2S,3S)-3-Hydroxy-2-methylbutanoyl-CoA hydro-liase | 2-methyl-3-hydroxy-butyryl-CoA → H2O + Tiglyl-CoA | cytosol | 4.2.1.17 | - | -
rxn00676_c: acetyl-CoA:propanoyl-CoA 2-C-acetyltransferase | Acetyl-CoA + Propionyl-CoA → CoA + 2-Methylacetoacetyl-CoA | cytosol | 2.3.1.16, 2.3.1.9 | - | -